iAC560 (opencobra/m_model_collection): Sphingolipid metabolism
Organism: Leishmania major strain Friedlin
9 reactions and 11 genes.
The model file names no subsystems; reactions are grouped by the subsystem or pathway that their identifiers have in BiGG, VMH, KEGG or MetaCyc, so a group may be only a fragment of its pathway.

reaction | equation | compartment | EC | gene rule | PMID
dihydroceramide desaturase | NADP+ + Dihydroceramide → Ceramide + Nicotinamide adenine dinucleotide phosphate reduced + H | endoplasmic_Reticulum | - | LmjF26.1670 [LmjF26_DOT_1670] or LmjF26.1680 [LmjF26_DOT_1680] or LmjF26.1690 [LmjF26_DOT_1690] or LmjF26.1700 [LmjF26_DOT_1700] | -
dihydroceramide desaturase | FAD + Dihydroceramide → Ceramide + FADH2 | endoplasmic_Reticulum | - | LmjF26.1670 [LmjF26_DOT_1670] or LmjF26.1680 [LmjF26_DOT_1680] or LmjF26.1690 [LmjF26_DOT_1690] or LmjF26.1700 [LmjF26_DOT_1700] | -
sphingoid base-phosphate phosphatase (sphingosine 1-phosphate) | H2O + Sphingosine 1 phosphate → Sphingosine + H + Phosphate | cytosol | 3.1.3.4 | LmjF18.0440 [LmjF18_DOT_0440] or LmjF19.1350 [LmjF19_DOT_1350] | -
serine C-palmitoyltransferase | L Serine + H + Palmitoyl CoA n C160CoA → CO2 + CoA + 3 Dehydrosphinganine | endoplasmic_Reticulum | - | LmjF34.3740 [LmjF34_DOT_3740] and LmjF35.0320 [LmjF35_DOT_0320] | -
3-Dehydrosphinganine reductase | H + Nicotinamide adenine dinucleotide phosphate reduced + 3 Dehydrosphinganine → Sphinganine + NADP+ | endoplasmic_Reticulum | - | LmjF35.0330 [LmjF35_DOT_0330] | -
sphingolipid long chain base kinase (sphinganine) | Sphinganine + ATP → H + ADP + Sphinganine 1 phosphate | cytosol | 2.7.1.91 | LmjF19.1350 [LmjF19_DOT_1350] or LmjF18.0440 [LmjF18_DOT_0440] | -
Sphingosine kinase 2 | Sphingosine + ATP → Sphingosine 1 phosphate + ADP | endoplasmic_Reticulum | - | LmjF32.2290 [LmjF32_DOT_2290] | -
sphingosine phosphate lyase | Sphingosine 1 phosphate + H2O → H + hexadecanoate n C160 + Ethanolamine phosphate | endoplasmic_Reticulum | - | LmjF30.2350 [LmjF30_DOT_2350] | -
sphinganine phosphate lyase | Sphinganine 1 phosphate → Ethanolamine phosphate + Hexadecanal | endoplasmic_Reticulum | - | LmjF30.2350 [LmjF30_DOT_2350] | -

Genes: LmjF35.0330, LmjF26.1670, LmjF26.1680, LmjF26.1690, LmjF26.1700, LmjF18.0440, LmjF19.1350, LmjF34.3740, LmjF35.0320, LmjF30.2350, LmjF32.2290